B_longum_NCC2705 (cumbof/muODE): pentose phosphate pathway (partial)
Organism: an organism or community that the file does not name
11 reactions and 2 genes.

1. D-Ribulose-5-phosphate 3-epimerase, EC 5.1.3.1
   D-Ribulose5-phosphate <=> D-Xylulose5-phosphate  (cytosol)
   Genes: NC_004307_2_441

2. D-Fructose 6-phosphate:D-glyceraldehyde-3-phosphate glycolaldehyde transferase, EC 2.2.1.1
   D-fructose-6-phosphate + Glyceraldehyde3-phosphate <=> D-Erythrose4-phosphate + D-Xylulose5-phosphate  (cytosol)
   Genes: NC_004307_2_403

3. Sedoheptulose-7-phosphate:D-glyceraldehyde-3-phosphate glycolaldehyde transferase, EC 2.2.1.1
   Glyceraldehyde3-phosphate + Sedoheptulose7-phosphate <=> ribose-5-phosphate + D-Xylulose5-phosphate  (cytosol)
   Genes: NC_004307_2_403

4. sedoheptulose-7-phosphate:D-glyceraldehyde-3-phosphate glycolaldehydetransferase, EC 2.2.1.1
   ribose-5-phosphate + Aminofructose 6-phosphate <=> Sedoheptulose7-phosphate + Iminoerythrose 4-phosphate  (cytosol)
   Genes: NC_004307_2_403

5. D-Sedoheptulose-7-phosphate:thiamin diphosphate glycolaldehydetransferase, EC 2.2.1.1
   TPP + Sedoheptulose7-phosphate <=> ribose-5-phosphate + 2-(1,2-Dihydroxyethyl)-TPP  (cytosol)
   Genes: NC_004307_2_403

6. D-xylulose-5-phosphate:thiamin diphosphate glycolaldehydetransferase, EC 2.2.1.1
   TPP + D-Xylulose5-phosphate <=> Glyceraldehyde3-phosphate + 2-(1,2-Dihydroxyethyl)-TPP  (cytosol)
   Genes: NC_004307_2_403

7. Sedoheptulose-7-phosphate:D-glyceraldehyde-3-phosphate glycolaldehyde transferase, EC 2.2.1.1
   Glyceraldehyde3-phosphate + Sedoheptulose7-phosphate <=> D-Xylulose5-phosphate + alpha-D-Ribose 5-phosphate  (cytosol)
   Genes: NC_004307_2_403

8. beta-D-Fructose 6-phosphate:D-glyceraldehyde-3-phosphate glycolaldehyde transferase, EC 2.2.1.1
   Glyceraldehyde3-phosphate + 6-O-phosphonato-beta-D-fructofuranose <=> D-Erythrose4-phosphate + D-Xylulose5-phosphate  (cytosol)
   Genes: NC_004307_2_403

9. sedoheptulose-7-phosphate:D-glyceraldehyde-3-phosphate glycolaldehydetransferase, EC 2.2.1.1
   Aminofructose 6-phosphate + alpha-D-Ribose 5-phosphate <=> Sedoheptulose7-phosphate + Iminoerythrose 4-phosphate  (cytosol)
   Genes: NC_004307_2_403

10. D-Sedoheptulose-7-phosphate:thiamin diphosphate glycolaldehydetransferase, EC 2.2.1.1
   TPP + Sedoheptulose7-phosphate <=> 2-(1,2-Dihydroxyethyl)-TPP + alpha-D-Ribose 5-phosphate  (cytosol)
   Genes: NC_004307_2_403

11. Ribulose Phosphate 3 Epimerase, EC 5.1.3.1
   L-ribulose-5-phosphate <=> L-Xylulose 5-phosphate  (cytosol)
   Genes: NC_004307_2_441